AGORA 1.03 Fusobacterium nucleatum subsp. animalis D11: Reactions with no subsystem
Organism: Fusobacterium nucleatum subsp. animalis D11
5 reactions and 9 genes.

- ADP [cytosol] + 4 H+ [extracellular space] + phosphate [cytosol] => ATP [cytosol] + H2O [cytosol] + 3 H+ [cytosol]. ATP synthase (four protons for one ATP), encoded by 556264.3.peg.1704 and 556264.3.peg.1705 and 556264.3.peg.1706 and 556264.3.peg.1707 and 556264.3.peg.1708 and 556264.3.peg.1709 and 556264.3.peg.1710 and 556264.3.peg.1711.
- H+ + Menaquinone 8 + NADH => Menaquinol 8 + NAD+ in the cytosol. NADH dehydrogenase (menaquinone-8 & 0 protons), encoded by 556264.3.peg.189.
- H+ + NADH + Ubiquinone-8 => NAD+ + Ubiquinol-8 in the cytosol. NADH dehydrogenase (ubiquinone-8 ), encoded by 556264.3.peg.189.
- 2-Demethylmenaquinone 8 + H+ + NADH => 2-Demethylmenaquinol 8 + NAD+ in the cytosol. NADH dehydrogenase (demethylmenaquinone-8 & 0 protons), encoded by 556264.3.peg.189.
- 0.0078094 acyl carrier protein + 0.092476 Peptidoglycan polymer (n subunits) + 0.50006 L-alanine + 0.0078094 S-Adenosyl-L-methionine + 0.28827 L-argininium(1+) + 0.23468 L-asparagine + 0.23468 L-aspartate(1-) + 40.1701 ATP + 0.0078094 calcium(2+) + 0.0078094 Chloride + 0.0078094 CoA + 0.0078094 Co2+ + 0.12988 CTP + 0.0078094 Cu2+ + 0.08898 L-cysteine + 0.011747 dATP + 0.011747 dCTP + 0.011747 dGTP + DNA replication + 0.011747 dTTP + 0.0078094 FAD + 0.0078094 Fe2+ + 0.0078094 Fe3+ + 0.25601 L-glutamine + 0.25601 L-glutamate(1-) + 0.5958 Glycine + 0.2091 GTP + 34.7965 H2O + 0.092623 L-histidine + 0.28255 L-isoleucine + 0.0078094 potassium + 0.43866 L-leucine + 0.33355 L-lysinium(1+) + 0.14934 L-methionine + 0.0078094 magnesium + 0.0078094 Mn2+ + 0.0078094 NAD+ + 0.0078094 NADP+ + 0.18056 L-phenylalanine + 0.21543 L-proline + Protein biosynthesis + 0.0078094 Pyridoxal 5-phosphate + 0.0078094 Riboflavin + RNA transcription + 0.2097 L-serine + 0.0078094 sulfate + 0.24665 L-threonine + 0.055157 L-tryptophan + 0.13425 L-tyrosine + 0.092476 Undecaprenyl diphosphate + 0.14027 UTP + 0.4116 L-valine + 0.0078094 Zinc => 0.092476 Peptidoglycan polymer (n-1 subunits) + 40 ADP + 0.0078094 apoprotein + Produced biomass + 40 H+ + 39.9922 phosphate + 0.6024 Diphosphate in the cytosol. biomass525, no gene assigned.

Genes: 556264.3.peg.1704, 556264.3.peg.1705, 556264.3.peg.1706, 556264.3.peg.1707, 556264.3.peg.1708, 556264.3.peg.1709, 556264.3.peg.1710, 556264.3.peg.1711, 556264.3.peg.189